# Cardiolipin Biosynthesis CL(10:0/i-19:0/i-22:0/i-22:0) (SMP0256682)

Organism: Mus musculus
Category: Metabolite Pathway / Metabolic

## Reactions among these elements
1. Dihydroxyacetone phosphate + NADH => Glycerol 3-phosphate + NAD; enzyme: Glycerol-3-phosphate dehydrogenase [NAD(+)], cytoplasmic (Gpd1)
2. Decanoyl-CoA + Glycerol 3-phosphate => Coenzyme A + LysoPA(10:0/0:0); enzyme: Glycerol-3-phosphate acyltransferase (Gpam), glycerol-3-phosphate acyltransferase
3. LysoPA(10:0/0:0) + Isononadecanoyl-CoA => Coenzyme A + PA(10:0/i-19:0); enzyme: 1-Acyl-sn-glycerol-3-phosphate acyltransferase epsilon

## Proteins
Glycerol-3-phosphate dehydrogenase [NAD(+)], cytoplasmic (Gpd1, P13707); Glycerol-3-phosphate dehydrogenase [NAD(+)], cytoplasmic (Gpd1, Q5DTS5); 1-Acyl-sn-glycerol-3-phosphate acyltransferase epsilon (Agpat5, Q9D1E8); 1-acyl-sn-glycerol-3-phosphate acyltransferase epsilon (Agpat5, Q8CGN6); Phosphatidate cytidylyltransferase 2 (Cds2, Q99L43); Phosphatidate cytidylyltransferase 2 (Cds2, Q6NSU1); CDP-diacylglycerol--glycerol-3-phosphate 3-phosphatidyltransferase, mitochondrial (Pgs1, Q8BHF7); CDP-diacylglycerol--glycerol-3-phosphate 3-phosphatidyltransferase, mitochondrial (Pgs1, Q8R4R7); Phosphatidylglycerophosphatase and protein-tyrosine phosphatase 1 (Ptpmt1, Q66GT5); Phosphatidylglycerophosphatase and protein-tyrosine phosphatase 1 (Ptpmt1, Q9D622); Glycerol-3-phosphate acyltransferase; Cardiolipin synthase

## Genes in the diagram
Gpam, Crls1

## Metabolites
CDP-DG(i-22:0/i-22:0); Coenzyme A; Cytidine monophosphate; Cytidine triphosphate; Decanoyl-CoA; Dihydroxyacetone phosphate; Glycerol 3-phosphate; Hydrogen Ion; Isononadecanoyl-CoA; LysoPA(10:0/0:0); NAD; NADH; PA(10:0/i-19:0); PG(16:0/16:0); PGP(10:0/i-19:0); Phosphate; Pyrophosphate; Water

## Summary
Cardiolipin (CL) is an important component of the inner mitochondrial membrane where it constitutes about 20% of the total lipid composition. It is essential for the optimal function of numerous enzymes that are involved in mitochondrial energy metabolism (Wikipedia). Cardiolipin biosynthesis occurs mainly in the mitochondria, but there also exists an alternative synthesis route for CDP-diacylglycerol that takes place in the endoplasmic reticulum. This second route may supplement this pathway. All membrane-localized enzymes are coloured dark green in the image. First, dihydroxyacetone phosphate (or glycerone phosphate) from glycolysis is used by the cytosolic enzyme glycerol-3-phosphate dehydrogenase [NAD(+)] to synthesize sn-glycerol 3-phosphate. Second, the mitochondrial outer membrane enzyme glycerol-3-phosphate acyltransferase esterifies an acyl-group to the sn-1 position of sn-glycerol 3-phosphate to form 1-acyl-sn-glycerol 3-phosphate (lysophosphatidic acid or LPA). Third, the enzyme 1-acyl-sn-glycerol-3-phosphate acyltransferase converts LPA into phosphatidic acid (PA or 1,2-diacyl-sn-glycerol 3-phosphate) by esterifying an acyl-group to the sn-2 position of the glycerol backbone. PA is then transferred to the inner mitochondrial membrane to continue cardiolipin synthesis. Fourth, magnesium-dependent phosphatidate cytidylyltransferase catalyzes the conversion of PA into CDP-diacylglycerol. Fifth, CDP-diacylglycerol--glycerol-3-phosphate 3-phosphatidyltransferase synthesizes phosphatidylglycerophosphate (PGP). Sixth, phosphatidylglycerophosphatase and protein-tyrosine phosphatase dephosphorylates PGP to form phosphatidylglycerol (PG). Last, cardiolipin synthase catalyzes the synthesis of cardiolipin by transferring a phosphatidyl group from a second CDP-diacylglycerol to PG. It requires a divalent metal cation cofactor.

## References
PMID 3027100, PMID 3755721, PMID 3015943, PMID 1721057, PMID 16682971, PMID 16141072